lacAnaerobicNo3 (SBRG/MetPath): Folate Metabolism
Organism: Escherichia coli str. K-12 substr. MG1655
9 reactions and 10 genes.

1. Glycolaldehyde dehydrogenase (GCALDD), EC 1.2.1.21
   Glycolaldehyde + H2O + Nicotinamide adenine dinucleotide → Glycolate + 2 H+ + Nicotinamide adenine dinucleotide - reduced  (cytosol)
   Genes: aldA [b1415]

2. Aminomethyltransferase (FOMETRi), EC 2.1.2.10
   5-Formyltetrahydrofolate + H+ → H2O + 5,10-Methenyltetrahydrofolate  (cytosol)
   Genes: fau [b2912]

3. Methenyltetrahydrofolate cyclohydrolase (MTHFC), EC 1.5.1.15, 3.5.4.9
   H2O + 5,10-Methenyltetrahydrofolate ⇌ 10-Formyltetrahydrofolate + H+  (cytosol)
   Genes: folD [b0529]

4. Formyltetrahydrofolate deformylase (FTHFD), EC 3.5.1.10
   10-Formyltetrahydrofolate + H2O → Formate + H+ + 5,6,7,8-Tetrahydrofolate  (cytosol)
   Genes: purU [b1232]

5. Formate-tetrahydrofolate ligase (FTHFLi), EC 6.3.4.3
   ATP + Formate + 5,6,7,8-Tetrahydrofolate → 10-Formyltetrahydrofolate + ADP + Phosphate  (cytosol)

6. Glycine Cleavage System (GLYCL), EC 1.4.4.2, 1.8.1.4, 2.1.2.10
   Glycine + Nicotinamide adenine dinucleotide + 5,6,7,8-Tetrahydrofolate → CO2 + 5,10-Methylenetetrahydrofolate + Nicotinamide adenine dinucleotide - reduced + Ammonium  (cytosol)
   Genes: gcvH [b2904] and gcvP [b2903] and gcvT [b2905] and lpd [b0116]

7. Methylenetetrahydrofolate dehydrogenase (NADP) (MTHFD), EC 1.5.1.5
   5,10-Methylenetetrahydrofolate + Nicotinamide adenine dinucleotide phosphate ⇌ 5,10-Methenyltetrahydrofolate + Nicotinamide adenine dinucleotide phosphate - reduced  (cytosol)
   Genes: folD [b0529]

8. Tetrahydrofolate aminomethyltransferase (THFAT), EC 2.1.2.10
   H2O + 5,10-Methenyltetrahydrofolate → 5-Formyltetrahydrofolate + H+  (cytosol)
   Genes: glyA [b2551]

9. 5,10-methylenetetrahydrofolate reductase (NADH) (MTHFR2), EC 1.5.1.20
   2 H+ + 5,10-Methylenetetrahydrofolate + Nicotinamide adenine dinucleotide - reduced → 5-Methyltetrahydrofolate + Nicotinamide adenine dinucleotide  (cytosol)
   Genes: metF [b3941]

Genes: fau, purU, aldA, gcvH, gcvP, gcvT, lpd, folD, metF, glyA